One subsystem of "'Nostoc azollae' 0708" (bernardnguyen/RetSynth), a genome-scale metabolic model of 'Nostoc azollae' 0708: 7 reactions and 6 genes.
The model file names no subsystems; reactions are grouped by the subsystem or pathway that their identifiers have in BiGG, VMH, KEGG or MetaCyc, so a group may be only a fragment of its pathway.

reaction | equation | compartment | EC | gene rule | PMID
LL-2,6-Diaminoheptanedioate 2-epimerase | LL-2,6-Diaminopimelate ⇌ meso-2,6-Diaminopimelate | cytosol | 5.1.1.7 | 551115_._6_._peg_._1930 | -
meso-2,6-diaminoheptanedioate carboxy-lyase (L-lysine-forming) | H+ + meso-2,6-Diaminopimelate → CO2 + L-Lysine | cytosol | 4.1.1.20 | 551115_._6_._peg_._4560 or 551115_._6_._peg_._6201 | -
UDP-N-acetylmuramoyl-L-alanyl-D-glutamate:(L)-meso-2,6-diaminoheptanedioate gamma-ligase (ADP-forming) | ATP + meso-2,6-Diaminopimelate + UDP-N-acetylmuramoyl-L-alanyl-D-glutamate → ADP + Phosphate + H+ + UDP-N-acetylmuramoyl-L-alanyl-D-gamma-glutamyl-meso-2-6-diaminopimelate | cytosol | 6.3.2.13 | - | -
UDP-N-acetylmuramoyl-L-alanyl-D-glutamyl-meso-2,6-diaminoheptanedioate:D-alanyl-D-alanine ligase(ADP-forming) | ATP + Ala-Ala + UDP-N-acetylmuramoyl-L-alanyl-D-gamma-glutamyl-meso-2-6-diaminopimelate → ADP + Phosphate + H+ + UDP-N-acetylmuramoyl-L-alanyl-D-glutamyl-6-carboxy-L-lysyl-D-alanyl- D-alanine | cytosol | 6.3.2.10, 6.3.2.15 | - | -
rxn03012 | L-2-Amino-6-oxopimelate → H2O + H+ + tetrahydrodipicolinate | cytosol | 3.5.99.- | - | -
LL-2,6-diaminoheptanedioate:2-oxoglutarate aminotransferase | 2-Oxoglutarate + LL-2,6-Diaminopimelate → H2O + L-Glutamate + H+ + tetrahydrodipicolinate | cytosol | 2.6.1.83 | 551115_._6_._peg_._1934 | -
acetyl-CoA:2-oxoglutarate C-acetyltransferase (thioester-hydrolysing, carboxymethyl forming) | H2O + Acetyl-CoA + 2-Oxoglutarate → CoA + H+ + Homocitrate | cytosol | 2.3.3.14, 4.1.3.21 | 551115_._6_._peg_._1860 or 551115_._6_._peg_._3683 | -

Genes: 551115_._6_._peg_._1930, 551115_._6_._peg_._4560, 551115_._6_._peg_._6201, 551115_._6_._peg_._1934, 551115_._6_._peg_._1860, 551115_._6_._peg_._3683

Subsystem: Lysine biosynthesis